One subsystem of blankName (saracardoso/Metabolic_Models), a genome-scale metabolic model of Homo sapiens: 30 reactions and 32 genes.

- arachidonate + O2 -> 12(R)-HPETE in the cytosol. MAR08545 (EC 1.13.11.-), encoded by ALOX12B.
- (13E)-11alpha-hydroxy-9,15-dioxoprost-13-enoate + H+ + NADPH <-> NADP+ + prostaglandin E1 in the cytosol. MAR08546, encoded by DHRS4 or CBR1 or CBR3.
- H2O + leukotriene C4 -> glycine + leukotriene F4 in the cytosol. MAR08547, no gene assigned. Closed in the default model.
- H2O + leukotriene F4 <-> glutamate + leukotriene E4 in the cytosol. MAR08549, no gene assigned.
- GSH + leukotriene A4 -> leukotriene C4 in the endoplasmic reticulum. MAR08550 (EC 4.4.1.20), encoded by LTC4S.
- H2O + leukotriene C4 <-> glutamate + LTD4 in the endoplasmic reticulum. MAR08548 (EC 2.3.2.2), encoded by GGT5 or GGT1 or GGTLC2 or GGT7 or GGT2P or GGTLC1 or GGT6.
- H2O + LTD4 -> glycine + leukotriene E4 in the cytosol. MAR08552, no gene assigned. Closed in the default model.
- arachidonate + H+ + NADPH + O2 -> 12-hydroxy-arachidonate + H2O + NADP+ in the endoplasmic reticulum. MAR08554 (EC 1.14.14.1), encoded by CYP2F1.
- arachidonate + H+ + NADPH + O2 -> 18-hydroxy-arachidonate + H2O + NADP+ in the endoplasmic reticulum. MAR08555 (EC 1.14.14.1), encoded by CYP4F8.
- arachidonate + H+ + NADPH + O2 -> 10-HETE + H2O + NADP+ in the endoplasmic reticulum. MAR08556 (EC 1.14.14.1), encoded by CYP4F12.
- arachidonate + H+ + NADPH + 2 O2 -> H2O + NADP+ + prostaglandin H2 in the cytosol. MAR08557 (EC 1.14.99.1), encoded by PTGS2 or PTGS1. Closed in the default model.
- arachidonate + H+ + NADPH + 2 O2 -> H2O + NADP+ + prostaglandin H2 in the endoplasmic reticulum. MAR08558 (EC 1.14.99.1), encoded by PTGS2 or PTGS1. Closed in the default model.
- prostaglandin D2 -> prostaglandin H2 in the endoplasmic reticulum. MAR08559 (EC 5.3.99.2), encoded by PTGDS or HPGDS. Closed in the default model.
- prostaglandin E2 -> prostaglandin H2 in the endoplasmic reticulum. MAR08560 (EC 5.3.99.3), encoded by PTGES3 or PTGES2 or PTGES. Closed in the default model.
- 20-OH-LTB4 + O2 -> 20-COOH-LTB4 + H+ + H2O in the endoplasmic reticulum. MAR08561, no gene assigned. Closed in the default model.
- 20-OH-LTB4 + NADPH + 1.5 O2 -> 20-COOH-LTB4 + 2 H2O + NADP+ in the endoplasmic reticulum. Cytochrome P450 Leukotriene B4, no gene assigned. PMID 11160764, 2172735, 3001504. Closed in the default model.
- prostaglandin E2 -> H2O + prostaglandin A2 in the mitochondria. RE2078M, no gene assigned. PMID 10200320, 234423. Closed in the default model.
- 6,7-dihydro-5-oxo-12-epi-LTB4 + ATP + CoA <-> 5-oxo-12(R)-hydroxy-eicosa-(8E,10E,14Z)-trienoyl-CoA + AMP + PPi in the mitochondria. Long-Chain-Fatty-Acid- Coenzyme A Ligase (EC 6.2.1.3), encoded by ACSL4 or ACSL3 or ACSL1 or ACSL6 or ACSL5. PMID 9784915.
- 6,7-dihydro-5-oxo-12-epi-LTB4 + ATP + CoA <-> 5-oxo-12(R)-hydroxy-eicosa-(8E,10E,14Z)-trienoyl-CoA + AMP + PPi in the endoplasmic reticulum. Long-Chain-Fatty-Acid- Coenzyme A Ligase (EC 6.2.1.3), encoded by ACSL4 or ACSL3 or SLC27A2 or ACSL1 or ACSL6 or ACSL5. PMID 9784915.
- 6,7-dihydro-5-oxo-12-epi-LTB4 + ATP + CoA <-> 5-oxo-12(R)-hydroxy-eicosa-(8E,10E,14Z)-trienoyl-CoA + AMP + PPi in the peroxisome. Long-Chain-Fatty-Acid- Coenzyme A Ligase (EC 6.2.1.3), encoded by ACSL4 or ACSL3 or SLC27A2 or ACSL1 or ACSL6 or ACSL5. PMID 9784915.
- prostaglandin J2 -> delta-12-prostaglandin J2 in the endoplasmic reticulum. RE3421R, no gene assigned. PMID 11786541, 8521498. Closed in the default model.
- 10,11-dihydro-12-epi-LTB4 + H+ + NADPH + O2 -> 20-OH-10,11-dihydro-LTB4 + H2O + NADP+ in the cytosol. Leukotriene-B4 20-Monooxygenase (EC 1.14.13.30), no gene assigned. PMID 8244977, 9862787. Closed in the default model.
- H+ + NADPH + O2 + 10,11-dihydro-12-epi-LTB4 -> 20-OH-10,11-dihydro-LTB4 + H2O + NADP+ in the endoplasmic reticulum. Leukotriene-B4 20-Monooxygenase (EC 1.14.13.30), encoded by CYP4F22 or CYP4F2 or CYP4F3. PMID 8244977, 9862787. Closed in the default model.
- 10,11-dihydro-12-epi-LTB4 + ATP + CoA -> 10,11-dihydro-LTB4-CoA + AMP + PPi in the mitochondria. Long-Chain-Fatty-Acid- Coenzyme A Ligase (EC 6.2.1.3), encoded by ACSL4 or ACSL3 or ACSL1 or ACSL6 or ACSL5. PMID 9784915. Closed in the default model.
- ATP + CoA + 10,11-dihydro-12-epi-LTB4 -> 10,11-dihydro-LTB4-CoA + AMP + PPi in the endoplasmic reticulum. Long-Chain-Fatty-Acid- Coenzyme A Ligase (EC 6.2.1.3), encoded by ACSL4 or ACSL3 or SLC27A2 or ACSL1 or ACSL6 or ACSL5. PMID 9784915. Closed in the default model.
- 10,11-dihydro-12-epi-LTB4 + ATP + CoA <-> 10,11-dihydro-LTB4-CoA + AMP + PPi in the peroxisome. Long-Chain-Fatty-Acid- Coenzyme A Ligase (EC 6.2.1.3), encoded by ACSL4 or ACSL3 or SLC27A2 or ACSL1 or ACSL6 or ACSL5. PMID 9784915.
- 3 arachidonate + 5 H+ + 5 O2- -> 3 12-peroxy-(5Z,8Z,10E,14Z)-eicosatetraenoate + 4 H2O in the cytosol. RE3452C, no gene assigned. PMID 2123555.
- 15(S)-HPETE -> 15(S)-HEPE + H2O in the cytosol. RE3490C (EC 3.1.2.2), no gene assigned. PMID 11034610. Closed in the default model.
- NAD+ + prostaglandin F2alpha <-> H+ + NADH + 15-Keto-Prostaglandin F2A in the cytosol. Formation of 15-Keto-Prostaglandin F2A (EC 1.1.1.141, 1.1.1.196), encoded by HPGD. PMID 21962087.
- H2O + thromboxane A2 -> thromboxane B2 in the cytosol. Formation of Thromboxane B2, no gene assigned. PMID 21962087. Closed in the default model.

Subsystem: Eicosanoid metabolism